One subsystem of Arnold2014_fum2_Cold_Loopless_Rmax (HAHerrmann/FluxSamplingCol0Fum2), a genome-scale metabolic model of Arabidopsis thaliana: 6 reactions and 13 genes.

reaction | equation | compartment | EC | gene rule | PMID
Ser O-acetyltransferase | Serine + Acetyl-Coenzyme A -> CoA + O-Acetyl-L-serine | cytosol | 2.3.1.30 | 6*(SERAT2;1 [AT1G55920] or ATSERAT3;1 [AT2G17640] or SERAT2;2 [AT3G13110] or SERAT3;2 [AT4G35640] or SERAT1;1 [AT5G56760]) | -
Cys synthase | Hydrogen sulfide + O-Acetyl-L-serine -> Cysteine + Acetate + H+, proton | cytosol | 2.5.1.47 | 2*(OASA1 [AT4G14880] or OASA2 [AT3G22460]) | -
Ser O-acetyltransferase | Serine + Acetyl-Coenzyme A -> CoA + O-Acetyl-L-serine | chloroplast | 2.3.1.30 | 6*(SERAT2;1 [AT1G55920] or SERAT2;2 [AT3G13110]) | -
Cys synthase | O-Acetyl-L-serine + Hydrogen sulfide -> Acetate + Cysteine + H+, proton | chloroplast | 2.5.1.47 | 2*(CYSC1 [AT3G61440] or CS26 [AT3G03630] or OASA1 [AT4G14880] or OASB [AT2G43750]) | -
Ser O-acetyltransferase | Acetyl-Coenzyme A + Serine -> CoA + O-Acetyl-L-serine | mitochondrion | 2.3.1.30 | 6*(SERAT2;1 [AT1G55920] or SERAT2;2 [AT3G13110]) | -
Cys synthase | O-Acetyl-L-serine + Hydrogen sulfide -> H+, proton + Acetate + Cysteine | mitochondrion | 2.5.1.47 | 2*(CYSC1 [AT3G61440] or CS26 [AT3G03630] or OASB [AT2G43750] or CYSD2 [AT5G28020]) | -

Genes: 6*, SERAT2;1, ATSERAT3;1, SERAT2;2, SERAT3;2, SERAT1;1, 2*, OASA1, OASA2, CYSC1, CS26, OASB, CYSD2

Subsystem: cysteine synthesis